A KEGG organism pathway
Organism: Novosphingobium sp. EMRT-2 (Prokaryotes > Bacteria > Alphaproteobacteria > Novosphingobium)
Genes are placed on KEGG's reference pathway by orthology. The organism may not use every step.

[Reaction sequence 1 (genes listed for only part of it)]
1) L-Tyrosine <=> 3-(4-Hydroxyphenyl)pyruvate. L-Tyrosine + 2-Oxoglutarate <=> 3-(4-Hydroxyphenyl)pyruvate + L-Glutamate (R00734, EC 2.6.1.1, 2.6.1.57, 2.6.1.9). Catalysed by aspartate aminotransferase: FA702_12960; histidinol-phosphate aminotransferase: FA702_09630, FA702_10145; aromatic-amino-acid transaminase: FA702_15940.
2) 3-(4-Hydroxyphenyl)pyruvate => Homogentisate. 3-(4-Hydroxyphenyl)pyruvate + Oxygen <=> Homogentisate + CO2 (R02521, EC 1.13.11.27). Catalysed by 4-hydroxyphenylpyruvate dioxygenase: hppD (FA702_12095).
3) Homogentisate => 4-Maleylacetoacetate. Reaction R02519. No gene is listed for this step.
4) 4-Maleylacetoacetate <=> 4-Fumarylacetoacetate (R03181, EC 5.2.1.2). Catalysed by maleylacetoacetate isomerase: maiA (FA702_12080).
5) 4-Fumarylacetoacetate => Acetoacetate + Fumarate. Acetoacetate + Fumarate <=> 4-Fumarylacetoacetate + H2O (R01364, EC 3.7.1.2). Catalysed by fumarylacetoacetase: fahA (FA702_12085), FA702_19005; fumarylacetoacetate (FAA) hydrolase: FA702_07075.

[Further reactions]
* 3,4-Dihydroxyphenylacetate <=> 2-Hydroxy-5-carboxymethylmuconate semialdehyde. 3,4-Dihydroxyphenylacetate + Oxygen <=> 2-Hydroxy-5-carboxymethylmuconate semialdehyde (R03303, EC 1.13.11.15). Catalysed by 3,4-dihydroxyphenylacetate 2,3-dioxygenase: FA702_19125.
* 2-Hydroxy-5-carboxymethylmuconate semialdehyde <=> 5-Carboxymethyl-2-hydroxymuconate. 2-Hydroxy-5-carboxymethylmuconate semialdehyde + NAD+ + H2O <=> 5-Carboxymethyl-2-hydroxymuconate + NADH + H+ (R04418, EC 1.1.1.312, 1.2.1.60). Catalysed by 5-carboxymethyl-2-hydroxymuconic-semialdehyde dehydrogenase: FA702_19110; 2-hydroxy-4-carboxymuconate semialdehyde hemiacetal dehydrogenase: FA702_07545.
* 3,4-Dihydroxyphenylacetaldehyde => 3,4-Dihydroxyphenylacetate. 3,4-Dihydroxyphenylacetaldehyde + NAD+ + H2O <=> 3,4-Dihydroxyphenylacetate + NADH + H+ (R03300, EC 1.2.1.39). Catalysed by phenylacetaldehyde dehydrogenase: FA702_20740.
* 4-Hydroxyphenylacetaldehyde <=> 4-Hydroxyphenylacetate. 4-Hydroxyphenylacetaldehyde + NAD+ + H2O <=> 4-Hydroxyphenylacetate + NADH + H+ (R02695, EC 1.2.1.39). Catalysed by phenylacetaldehyde dehydrogenase: FA702_20740.
* 4-Hydroxyphenylacetaldehyde => 4-Hydroxyphenylethanol. 4-Hydroxyphenylethanol + NAD+ <=> 4-Hydroxyphenylacetaldehyde + NADH + H+ (R04304, EC 1.1.1.90). Catalysed by aryl-alcohol dehydrogenase: FA702_04190, FA702_00950.
* 2-Hydroxy-5-carboxymethylmuconate semialdehyde <=> 5-Carboxymethyl-2-hydroxymuconate. 2-Hydroxy-5-carboxymethylmuconate semialdehyde + NADP+ + H2O <=> 5-Carboxymethyl-2-hydroxymuconate + NADPH + H+ (R04419, EC 1.1.1.312). Catalysed by 2-hydroxy-4-carboxymuconate semialdehyde hemiacetal dehydrogenase: FA702_07545.
* Succinate semialdehyde => Succinate. Succinate semialdehyde + NAD+ + H2O <=> Succinate + NADH + H+ (R00713, EC 1.2.1.16). Catalysed by succinate-semialdehyde dehydrogenase / glutarate-semialdehyde dehydrogenase: FA702_09190, FA702_18970.
* Succinate semialdehyde => Succinate. Succinate semialdehyde + NADP+ + H2O <=> Succinate + NADPH + H+ (R00714, EC 1.2.1.16, 1.2.1.79). Catalysed by succinate-semialdehyde dehydrogenase / glutarate-semialdehyde dehydrogenase: FA702_09190, FA702_18970.
* 3,4-Dihydroxyphenylethyleneglycol <=> 3,4-Dihydroxymandelaldehyde. 3,4-Dihydroxyphenylethyleneglycol + NAD+ <=> 3,4-Dihydroxymandelaldehyde + NADH + H+ (R04880, EC 1.1.1.1). Catalysed by S-(hydroxymethyl)glutathione dehydrogenase / alcohol dehydrogenase: FA702_12055, FA702_09085; alcohol dehydrogenase, propanol-preferring: adhP (FA702_20705), adhP (FA702_21630), adhP (FA702_22585).

This pathway is Tyrosine metabolism - Novosphingobium sp. EMRT-2.
KEGG pathway nor00350
Class: Metabolism > Amino acid metabolism
